One subsystem of AGORA2 Bacillus atrophaeus BACI051 E, a genome-scale metabolic model of Bacillus atrophaeus BACI051 E, version 2.01: 20 reactions and 14 genes.

- S-Adenosyl-L-methionine + zymosterol ⇌ S-Adenosyl-L-homocysteine + Fecosterol + H+ in the cytosol. S-Adenosyl-L-methionine:zymosterol C-methyltransferase, encoded by BAC51E_RS18190 or WP_003325704.1.
- S-Adenosyl-L-methionine + Cycloartenol ⇌ 24-Methylenecycloartanol + S-Adenosyl-L-homocysteine + H+ in the cytosol. S-Adenosyl-L-methionine: Cycloartenol Methyltransferase, encoded by BAC51E_RS18190 or WP_003325704.1.
- 16-Methoxy-2,3-dihydro-3-hydroxytabersonine + S-Adenosyl-L-methionine ⇌ S-Adenosyl-L-homocysteine + Deacetoxyvindoline + H+ in the cytosol. S-adenosyl-L-methionine:16-methoxy-2,3-dihydro-3-hydroxytabersonine N-methyltransferase, encoded by BAC51E_RS02870 or WP_003325633.1.
- Deoxylimonate + H2O ⇌ Deoxylimononic acid D-ring-lactone + H+ in the cytosol. Deoxylimonate A-ring-lactonohydrolase, encoded by BAC51E_RS05800.
- Caffeoyl-CoA + Pelargonidin 3,5-di-beta-D-glucoside ⇌ CoA + H+ + Pelargonidin 3-glucoside 5-caffeoylglucoside in the cytosol. hydroxycinnamoyl-CoA:anthocyanidin 3,5-diglucoside 5-O-glucoside-6-O-hydroxycinnamoyltransferase, encoded by BAC51E_RS19705.
- Caffeoyl-CoA + Delphinidin 3,5-diglucoside ⇌ CoA + Delphinidin 3-glucoside 5-caffoyl-glucoside + H+ in the cytosol. hydroxycinnamoyl-CoA:anthocyanidin 3,5-diglucoside 5-O-glucoside-6-O-hydroxycinnamoyltransferase, encoded by BAC51E_RS19705.
- 4-coumaroyl-CoA(4-) + Pelargonidin 3,5-di-beta-D-glucoside ⇌ Pelargonidin 3-O-beta-D-glucoside 5-O-(6-coumaroyl-beta-D-glucoside) + CoA in the cytosol. hydroxycinnamoyl-CoA:anthocyanidin 3,5-diglucoside 5-O-glucoside-6-O-hydroxycinnamoyltransferase, encoded by BAC51E_RS19705.
- 4-coumaroyl-CoA(4-) + Delphinidin 3,5-diglucoside ⇌ Delphinidin 3-O-beta-D-glucoside 5-O-(6-coumaroyl-beta-D-glucoside) + CoA in the cytosol. hydroxycinnamoyl-CoA:anthocyanidin 3,5-diglucoside 5-O-glucoside-6-O-hydroxycinnamoyltransferase, encoded by BAC51E_RS19705.
- Caffeoyl-CoA + Cyanin ⇌ Cyanidin 3-glucoside 5-caffeoylglucoside + CoA + H+ in the cytosol. hydroxycinnamoyl-CoA:anthocyanidin 3,5-diglucoside 5-O-glucoside-6-O-hydroxycinnamoyltransferase, encoded by BAC51E_RS19705.
- 4-coumaroyl-CoA(4-) + Cyanin ⇌ Cyanidin 3-O-beta-D-glucoside 5-O-(6-coumaroyl-beta-D-glucoside) + CoA in the cytosol. hydroxycinnamoyl-CoA:anthocyanidin 3,5-diglucoside 5-O-glucoside-6-O-hydroxycinnamoyltransferase, encoded by BAC51E_RS19705.
- Kievitone hydrate ⇌ H2O + Kievitone in the cytosol. Kievitone-hydrate hydro-lyase, encoded by BAC51E_RS16500.
- 4-Methylcatechol + O2 ⇌ 2-Hydroxy-5-methyl-cis,cis-muconic semialdehyde + H+ in the cytosol. 4-Methylcatechol:oxygen 2,3-oxidoreductase(decyclizing), encoded by WP_004430549.1.
- 3-Methylcatechol + O2 ⇌ 2-Hydroxy-6-oxo-hept-2,4-dienoate + H+ in the cytosol. 3-Methylcatechol:oxygen 2,3-oxidoreductase(decyclizing), encoded by WP_004430549.1.
- NAD+ + (R)-Mandelate ⇌ Benzoylformate + H+ + NADH in the cytosol. (R)-mandelate:NAD+ 2-oxidoreductase, encoded by BAC51E_RS06540 or WP_003328886.1.
- Phaseollidin hydrate ⇌ H2O + Phaseollidin in the cytosol. Phaseollidin-hydrate hydro-lyase, encoded by BAC51E_RS10720.
- 2-Quinolinol + H+ + NADH + O2 → 2,5,6-Trihydroxy-5,6-dihydroquinoline + NAD+ in the cytosol. quinolin-2-ol, NADH:oxygen oxidoreductase (5,6-hydroxylating), encoded by ytvA [WP_003324980.1].
- O2 + Quercetin ⇌ 2-Protocatechoylphloroglucinolcarboxylate + carbon monoxide in the cytosol. quercetin:oxygen 2,3-oxidoreductase (decyclizing), encoded by BAC51E_RS10390 or WP_003326188.1.
- H2O + NAD+ + (R)-(+)-Citronellal ⇌ Citronellate + 2 H+ + NADH in the cytosol. (R)-(+)-Citronellal:NAD+ Oxidoreductase, encoded by BAC51E_RS06540 or WP_003328886.1.
- H2O + NAD+ + (S)-3,7-Dimethyloct-6-enal ⇌ Citronellate + 2 H+ + NADH in the cytosol. (S)-(-)-Citronellal:NAD+ Oxidoreductase, encoded by BAC51E_RS06540 or WP_003328886.1.
- 3-Vinylcatechol + O2 ⇌ 2-Hydroxy-6-oxoocta-2,4,7-trienoate + H+ in the cytosol. 3-Vinylcatechol 1,2-dioxygenase, encoded by WP_004430549.1.

Genes: BAC51E_RS18190, WP_003325704.1, BAC51E_RS05800, BAC51E_RS19705, BAC51E_RS16500, WP_004430549.1, BAC51E_RS02870, WP_003325633.1, BAC51E_RS06540, WP_003328886.1, BAC51E_RS10720, ytvA, BAC51E_RS10390, WP_003326188.1

Subsystem: Flavonoid, isoflavonoid, and polyphenol metabolism